ZS_bin_18_pep (JianfengLiu1/Biohydrogen_GEMs_iMeta): Nucleotide Salvage Pathway
Organism: an organism or community that the file does not name
55 reactions and 24 genes.
The model file names no subsystems; reactions are grouped by the subsystem or pathway that their identifiers have in BiGG, VMH, KEGG or MetaCyc, so a group may be only a fragment of its pathway.

- AMP + ATP <-> 2 ADP in the cytosol. Adenylate kinase (EC 2.7.4.3), encoded by ZS_bin_18_GM000517. Rhea 12973, 12974; KEGG R00127; MetaNetX MNXR95450.
- AMP + GTP <-> ADP + GDP in the cytosol. Adentylate kinase (GTP) (EC 2.7.4.10, 2.7.4.4), encoded by ZS_bin_18_GM000517. Rhea 29863, 29864; MetaNetX MNXR95452.
- ATP + H2O + H+ -> ITP + Ammonium in the cytosol. ATP amine hydrolysis (spontaneous) (EC 3.5.4.17, 3.5.4.18), spontaneous (no gene). Rhea 13037, 13038; KEGG R00088; MetaNetX MNXR96130.
- AMP + ITP <-> ADP + IDP in the cytosol. Adentylate kinase (ITP), encoded by ZS_bin_18_GM000517. Rhea 29867, 29868; MetaNetX MNXR95453.
- Cytosine + H2O + H+ -> Ammonium + Uracil in the cytosol. Cytosine deaminase (EC 3.5.4.1), encoded by ZS_bin_18_GM000735. Rhea 20605, 20606; KEGG R00974; MetaNetX MNXR96927.
- Deoxyuridine + Phosphate <-> 2-Deoxy-D-ribose 1-phosphate + Uracil in the cytosol. Deoxyuridine phosphorylase (EC 2.4.2.1, 2.4.2.2, 2.4.2.3, 2.4.2.4), encoded by ZS_bin_18_GM000413 or ZS_bin_18_GM000556. Rhea 22824, 22825; KEGG R02484; MetaNetX MNXR97818.
- Deoxyadenosine + Phosphate <-> 2-Deoxy-D-ribose 1-phosphate + Adenine in the cytosol. Purine-nucleoside phosphorylase (Deoxyadenosine) (EC 2.4.2.1), encoded by ZS_bin_18_GM000556. Rhea 27742, 27743; KEGG R02557; MetaNetX MNXR103344.
- Deoxyguanosine + Phosphate <-> 2-Deoxy-D-ribose 1-phosphate + Guanine in the cytosol. Purine-nucleoside phosphorylase (Deoxyguanosine) (EC 2.4.2.1, 2.4.2.4), encoded by ZS_bin_18_GM000556. Rhea 27738, 27739; KEGG R01969; MetaNetX MNXR103346.
- Deoxyinosine + Phosphate <-> 2-Deoxy-D-ribose 1-phosphate + Hypoxanthine in the cytosol. Purine-nucleoside phosphorylase (Deoxyinosine) (EC 2.4.2.1, 2.4.2.4), encoded by ZS_bin_18_GM000556. Rhea 27750, 27751; KEGG R02748; MetaNetX MNXR103348.
- Phosphate + Thymidine <-> 2-Deoxy-D-ribose 1-phosphate + Thymine in the cytosol. Thymidine phosphorylase (EC 2.4.2.2, 2.4.2.4), encoded by ZS_bin_18_GM000413. Rhea 16037, 16038; KEGG R01570; MetaNetX MNXR104887.
- Hypoxanthine + 5-Phospho-alpha-D-ribose 1-diphosphate -> IMP + Diphosphate in the cytosol. Hypoxanthine phosphoribosyltransferase (Hypoxanthine) (EC 2.4.2.8), encoded by ZS_bin_18_GM000042. Rhea 17973, 17974; KEGG R01132; MetaNetX MNXR100752.
- Inosine + Phosphate <-> Hypoxanthine + Alpha-D-Ribose 1-phosphate in the cytosol. Purine-nucleoside phosphorylase (Inosine) (EC 2.4.2.1, 2.4.2.15), encoded by ZS_bin_18_GM000556. Rhea 27646, 27647; KEGG R01863; MetaNetX MNXR103347.
- Adenosine + Phosphate <-> Adenine + Alpha-D-Ribose 1-phosphate in the cytosol. Purine-nucleoside phosphorylase (Adenosine) (EC 2.4.2.1), encoded by ZS_bin_18_GM000556. Rhea 27642, 27643; KEGG R01561; MetaNetX MNXR103343.
- Adenine + H2O + H+ -> Hypoxanthine + Ammonium in the cytosol. Adenine deaminase (EC 3.5.4.2), encoded by ZS_bin_18_GM000594. Rhea 23688, 23689; KEGG R01244; MetaNetX MNXR95443.
- Adenine + 5-Phospho-alpha-D-ribose 1-diphosphate -> AMP + Diphosphate in the cytosol. Adenine phosphoribosyltransferase (EC 2.4.2.7, 2.4.2.8), encoded by ZS_bin_18_GM000123. Rhea 16609, 16610; KEGG R00190; MetaNetX MNXR95482.
- Guanosine + Phosphate <-> Guanine + Alpha-D-Ribose 1-phosphate in the cytosol. Purine-nucleoside phosphorylase (Guanosine) (EC 2.4.2.1, 2.4.2.15), encoded by ZS_bin_18_GM000556. Rhea 13233, 13234; KEGG R02147; MetaNetX MNXR103345.
- Guanine + H2O + H+ -> Ammonium + Xanthine in the cytosol. Guanine deaminase (EC 3.5.4.3), encoded by ZS_bin_18_GM000132. Rhea 14665, 14666; KEGG R01676; MetaNetX MNXR100464.
- Phosphate + Xanthosine <-> Alpha-D-Ribose 1-phosphate + Xanthine in the cytosol. Purine-nucleoside phosphorylase (Xanthosine) (EC 2.4.2.-, 2.4.2.1), encoded by ZS_bin_18_GM000556. Rhea 27638, 27639; KEGG R02297; MetaNetX MNXR103349.
- Phosphate + Uridine <-> Alpha-D-Ribose 1-phosphate + Uracil in the cytosol. Pyrimidine-nucleoside phosphorylase (uracil) (EC 2.4.2.2, 2.4.2.3), encoded by ZS_bin_18_GM000413. Rhea 24388, 24389; KEGG R01876; MetaNetX MNXR103377.
- 5-Phospho-alpha-D-ribose 1-diphosphate + Uracil -> Diphosphate + UMP in the cytosol. Uracil phosphoribosyltransferase (EC 2.4.2.9), encoded by ZS_bin_18_GM000780. Rhea 13017, 13018; KEGG R00966; MetaNetX MNXR105142.
- ATP + UMP <-> ADP + UDP in the cytosol. UMP kinase (EC 2.7.4.14, 2.7.4.22, 2.7.4.4), encoded by ZS_bin_18_GM000427 or ZS_bin_18_GM000720. Rhea 24400, 24401; KEGG R00158; MetaNetX MNXR105118.
- Guanine + 5-Phospho-alpha-D-ribose 1-diphosphate -> GMP + Diphosphate in the cytosol. Guanine phosphoribosyltransferase (EC 2.4.2.22, 2.4.2.7, 2.4.2.8), encoded by ZS_bin_18_GM000042. Rhea 25424, 25425; KEGG R01229; MetaNetX MNXR100409.
- ATP + GMP <-> ADP + GDP in the cytosol. Guanylate kinase (GMP:ATP) (EC 2.7.4.8), encoded by ZS_bin_18_GM000206. Rhea 20780, 20781; KEGG R00332; MetaNetX MNXR100144.
- GMP + H2O -> Guanosine + Phosphate in the cytosol. 5'-nucleotidase (GMP) (EC 3.1.3.5), encoded by ZS_bin_18_GM000385. Rhea 27714, 27715; KEGG R01227; MetaNetX MNXR100381.
- Cytidine + H2O + H+ -> Ammonium + Uridine in the cytosol. Cytidine deaminase (EC 3.5.4.5), encoded by ZS_bin_18_GM000675. Rhea 16069, 16070; KEGG R01878; MetaNetX MNXR97039.
- ATP + Uridine -> ADP + H+ + UMP in the cytosol. Uridine kinase  ATPUridine (EC 2.7.1.213, 2.7.1.48), encoded by ZS_bin_18_GM000174. Rhea 16825, 16826; KEGG R00964; MetaNetX MNXR105162.
- GTP + Uridine -> GDP + H+ + UMP in the cytosol. Uridine kinase (GTP:Uridine) (EC 2.7.1.48), encoded by ZS_bin_18_GM000174. Rhea 27650, 27651; KEGG R00968; MetaNetX MNXR105163.
- ATP + Cytidine -> ADP + CMP + H+ in the cytosol. ATP:cytidine 5'-phosphotransferase (EC 2.7.1.213, 2.7.1.48), encoded by ZS_bin_18_GM000174. Rhea 24674, 24675; KEGG R00513; MetaNetX MNXR97041.
- Cytidine + GTP -> CMP + GDP + H+ in the cytosol. Cytidine kinase (GTP) (EC 2.7.1.213, 2.7.1.48), encoded by ZS_bin_18_GM000174. Rhea 28162, 28163; KEGG R00517; MetaNetX MNXR97042.
- ATP + CMP <-> ADP + CDP in the cytosol. Cytidylate kinase (CMP) (EC 2.7.4.14, 2.7.4.25), encoded by ZS_bin_18_GM000720. Rhea 11600, 11601; KEGG R00512; MetaNetX MNXR97047.
- CDP + H+ + Phosphoenolpyruvate -> CTP + Pyruvate in the cytosol. Pyruvate kinase(4) (EC 2.7.1.40), encoded by ZS_bin_18_GM000414. KEGG R00572; MetaNetX MNXR103373.
- CDP + Reduced thioredoxin -> DCDP + H2O + Oxidized thioredoxin in the cytosol. Ribonucleoside-diphosphate reductase (CDP) (EC 1.17.4.1), encoded by ZS_bin_18_GM000403. KEGG R02024; MetaNetX MNXR104064.
- ATP + DCDP <-> ADP + DCTP in the cytosol. Nucleoside-diphosphate kinase (ATP:dCDP) (EC 2.7.4.6), no gene assigned. Rhea 27678, 27679; KEGG R02326; MetaNetX MNXR101939.
- ATP + DAMP <-> ADP + DADP in the cytosol. Deoxyadenylate kinase (EC 2.7.4.11, 2.7.4.13, 2.7.4.3), encoded by ZS_bin_18_GM000517. Rhea 23100, 23101; KEGG R01547; MetaNetX MNXR96117.
- Deoxycytidine + H2O + H+ -> Deoxyuridine + Ammonium in the cytosol. Deoxycytidine deaminase (EC 3.5.4.5), encoded by ZS_bin_18_GM000675. Rhea 13433, 13434; KEGG R02485; MetaNetX MNXR97207.
- ATP + DGMP <-> ADP + DGDP in the cytosol. Deoxyguanylate kinase (dGMP:ATP) (EC 2.7.4.12, 2.7.4.13, 2.7.4.8), encoded by ZS_bin_18_GM000206. Rhea 12697, 12698; KEGG R02090; MetaNetX MNXR97320.
- GTP + H2O + H+ -> Ammonium + XTP in the cytosol. GTP amine hydrolysis (spontaneous), spontaneous (no gene). MetaNetX MNXR100459.
- H2O + Inosine -> Hypoxanthine + D-Ribose in the cytosol. Inosine hydrolase (EC 3.2.2.1, 3.2.2.2, 3.2.2.8), encoded by ZS_bin_18_GM000550. Rhea 16657, 16658; KEGG R01770; MetaNetX MNXR100844.
- ATP + H+ + Nicotinate D-ribonucleotide <-> Deamino-NAD+ + Diphosphate in the cytosol. Nicotinate-nucleotide adenylyltransferase (EC 2.7.7.1, 2.7.7.18), encoded by ZS_bin_18_GM000363. Rhea 22860, 22861; KEGG R03005; MetaNetX MNXR101978.
- H2O + Xanthosine 5'-phosphate -> Phosphate + Xanthosine in the cytosol. 5'-nucleotidase (XMP) (EC 3.1.3.5), encoded by ZS_bin_18_GM000385. Rhea 28530, 28531; KEGG R02719; MetaNetX MNXR102029.
- H2O + Xanthosine -> D-Ribose + Xanthine in the cytosol. Xanthosine hydrolase (EC 3.2.2.1), encoded by ZS_bin_18_GM000550. Rhea 27994, 27995; KEGG R02143; MetaNetX MNXR105245.
- DAMP + H2O -> Deoxyadenosine + Phosphate in the cytosol. 5'-nucleotidase (dAMP) (EC 3.1.3.5, 3.1.3.89), encoded by ZS_bin_18_GM000385. Rhea 29371, 29372; KEGG R02088; MetaNetX MNXR102036.
- AMP + H2O -> Adenosine + Phosphate in the cytosol. 5'-nucleotidase (AMP) (EC 3.1.3.5), encoded by ZS_bin_18_GM000284 or ZS_bin_18_GM000385. Rhea 29375, 29376; KEGG R00183; MetaNetX MNXR102037.
- Adenosine + ATP -> ADP + AMP + H+ in the cytosol. Adenosine kinase (EC 2.7.1.20, 2.7.1.74), encoded by ZS_bin_18_GM000517. Rhea 20824, 20825; KEGG R00185; MetaNetX MNXR95456.
- DGMP + H2O -> Deoxyguanosine + Phosphate in the cytosol. 5'-nucleotidase (dGMP) (EC 3.1.3.5, 3.1.3.89), encoded by ZS_bin_18_GM000385. Rhea 29379, 29380; KEGG R01968; MetaNetX MNXR102038.
- GTP + H2O -> GDP + H+ + Phosphate in the cytosol. Nucleoside-triphosphatase (GTP) (EC 3.6.1.15, 3.6.1.5, 3.6.5.1, 3.6.5.2, 3.6.5.3, 3.6.5.4, 3.6.5.5, 3.6.5.6), encoded by ZS_bin_18_GM000213 or ZS_bin_18_GM000280. Rhea 19669, 19670; KEGG R00335; MetaNetX MNXR102043.
- H+ + Phosphoenolpyruvate + UDP -> Pyruvate + UTP in the cytosol. Pyruvate kinase(2) (EC 2.7.1.40), encoded by ZS_bin_18_GM000414. KEGG R00659; MetaNetX MNXR103372.
- GDP + H+ + Phosphoenolpyruvate -> GTP + Pyruvate in the cytosol. Pyruvate kinase(3) (EC 2.7.1.40), encoded by ZS_bin_18_GM000414. Rhea 30295, 30296; KEGG R00430; MetaNetX MNXR100460.
- ADP + Reduced thioredoxin -> DADP + H2O + Oxidized thioredoxin in the cytosol. Ribonucleoside-diphosphate reductase (ADP) (EC 1.17.4.1), encoded by ZS_bin_18_GM000403. KEGG R02017; MetaNetX MNXR104060.
- GDP + Reduced thioredoxin -> DGDP + H2O + Oxidized thioredoxin in the cytosol. Ribonucleoside-diphosphate reductase (GDP) (EC 1.17.4.1), encoded by ZS_bin_18_GM000403. KEGG R02019; MetaNetX MNXR104062.
- Reduced thioredoxin + UDP -> DUDP + H2O + Oxidized thioredoxin in the cytosol. Ribonucleoside-diphosphate reductase (UDP) (EC 1.17.4.1), encoded by ZS_bin_18_GM000403. KEGG R02018; MetaNetX MNXR104066.
- ATP + DUMP <-> ADP + DUDP in the cytosol. Uridylate kinase (dUMP) (EC 2.7.4.13, 2.7.4.4, 2.7.4.9), encoded by ZS_bin_18_GM000091 or ZS_bin_18_GM000427. Rhea 30655, 30656; KEGG R02098; MetaNetX MNXR105160.
- DUMP + 5,10-Methylenetetrahydrofolate -> 7,8-Dihydrofolate + DTMP in the cytosol. Thymidylate synthase (EC 2.1.1.45), encoded by ZS_bin_18_GM000199. Rhea 12104, 12105; KEGG R02101; MetaNetX MNXR104889.
- ATP + DTMP <-> ADP + DTDP in the cytosol. DTMP kinase (EC 2.7.4.12, 2.7.4.13, 2.7.4.9), encoded by ZS_bin_18_GM000091. Rhea 13517, 13518; KEGG R02094; MetaNetX MNXR97804.
- DTMP + H2O -> Phosphate + Thymidine in the cytosol. 5'-nucleotidase (dTMP) (EC 3.1.3.35, 3.1.3.5, 3.1.3.89), no gene assigned. Rhea 11080, 11081; KEGG R01569; MetaNetX MNXR102035.